Starch and sucrose metabolism in Veillonella magna (metagenomic species pangenome msp_0968c)
Subsystem of Gut microbiome atlas model msp_0968c, a genome-scale metabolic model of Veillonella magna (metagenomic species pangenome msp_0968c). It holds 6 reactions.
The model file names no subsystems; reactions are grouped by the subsystem or pathway that their identifiers have in BiGG, VMH, KEGG or MetaCyc, so a group may be only a fragment of its pathway.

- UDPglucuronate <=> UDPgalacturonate in the cytosol. UDPglucuronate 4-epimerase (EC 5.1.3.6), no gene assigned.
- H+ + Sucrose + Protein N-pros-phosphohistidine => 6-Phosphosucrose + Protein histidine in the cytosol. Protein-N(pai)-phosphohistidine:sugar N(pai)-phosphotransferase (EC 2.7.1.69), no gene assigned.
- Phosphate + H+ + Starch <=> Glucose-1-phosphate + Amylose in the cytosol. 1,4-alpha-D-Glucan:orthophosphate alpha-D-glucosyltransferase (EC 2.4.1.1), no gene assigned.
- ATP + Glucose-1-phosphate <=> PPi + ADPglucose in the cytosol. ATP:alpha-D-glucose-1-phosphate adenyltransferase (EC 2.7.7.27), no gene assigned.
- H+ + Maltose + Protein N-pros-phosphohistidine => maltose-6-phosphate + Protein histidine in the cytosol. Protein-N(pai)-phosphohistidine:sugar N(pai)-phosphotransferase (EC 2.7.1.69), no gene assigned.
- H+ + TRHL + Protein N-pros-phosphohistidine => Trehalose 6-phosphate + Protein histidine in the cytosol. rxn11965 (EC 2.7.1.69), no gene assigned.